One subsystem of blankName (saracardoso/Metabolic_Models), a genome-scale metabolic model of Homo sapiens: 4034 reactions and 586 genes (part 8 of 21).

- HCO3- [cytosol] + leukotriene A4 [extracellular] + S-glutathionyl-ethacrynic acid [cytosol] -> HCO3- [extracellular] + leukotriene A4 [cytosol] + S-glutathionyl-ethacrynic acid [extracellular]. MAR06150, encoded by SLCO1B1. PMID 14579113, 11076396. Closed in the default model.
- GSH [cytosol] + HCO3- [cytosol] + leukotriene A4 [extracellular] -> GSH [extracellular] + HCO3- [extracellular] + leukotriene A4 [cytosol]. MAR06221, encoded by SLCO2A1. PMID 11076394, 11076396, 14579113. Closed in the default model.
- glutathionyl-leukotriene C4 [cytosol] + HCO3- [cytosol] + leukotriene B4 [extracellular] -> glutathionyl-leukotriene C4 [extracellular] + HCO3- [extracellular] + leukotriene B4 [cytosol]. MAR06151, encoded by SLCO1B1. PMID 14579113, 11076396. Closed in the default model.
- leukotriene B4 [cytosol] <-> leukotriene B4 [extracellular]. MAR06255, encoded by SLC22A10. PMID 12883891, 12856180, 11023036, 1554704, 18021224, 4553030, 793184, 8725559, 8781017, 12739169.
- HCO3- [cytosol] + leukotriene B4 [extracellular] + S-glutathionyl-2-4-dinitrobenzene [cytosol] -> HCO3- [extracellular] + leukotriene B4 [cytosol] + S-glutathionyl-2-4-dinitrobenzene [extracellular]. MAR06152, encoded by SLCO1B1. PMID 14579113, 11076396. Closed in the default model.
- leukotriene B4 [cytosol] <-> leukotriene B4 [peroxisome]. MAR01104, no gene assigned.
- leukotriene B4 [cytosol] <-> leukotriene B4 [endoplasmic reticulum]. MAR08915, no gene assigned.
- HCO3- [cytosol] + leukotriene B4 [extracellular] + S-glutathionyl-ethacrynic acid [cytosol] -> HCO3- [extracellular] + leukotriene B4 [cytosol] + S-glutathionyl-ethacrynic acid [extracellular]. MAR06153, encoded by SLCO1B1. PMID 14579113, 11076396. Closed in the default model.
- GSH [cytosol] + HCO3- [cytosol] + leukotriene B4 [extracellular] -> GSH [extracellular] + HCO3- [extracellular] + leukotriene B4 [cytosol]. MAR06222, encoded by SLCO2A1. PMID 11076394, 11076396, 14579113. Closed in the default model.
- glutathionyl-leukotriene C4 [cytosol] + HCO3- [cytosol] + leukotriene E4 [extracellular] -> glutathionyl-leukotriene C4 [extracellular] + HCO3- [extracellular] + leukotriene E4 [cytosol]. MAR06154, encoded by SLCO1B1. PMID 14579113, 11076396. Closed in the default model.
- leukotriene E4 [cytosol] <-> leukotriene E4 [extracellular]. MAR01086, encoded by SLC22A10. PMID 12883891, 12856180, 11023036, 1554704, 18021224, 4553030, 793184, 8725559, 8781017, 12739169.
- GSH [cytosol] + HCO3- [cytosol] + leukotriene E4 [extracellular] -> GSH [extracellular] + HCO3- [extracellular] + leukotriene E4 [cytosol]. MAR06106, encoded by SLCO1B1. PMID 11076394, 11076396, 14579113. Closed in the default model.
- leukotriene E4 [cytosol] -> leukotriene E4 [peroxisome]. MAR01286, no gene assigned.
- leukotriene E4 [cytosol] <-> leukotriene E4 [nucleus]. MAR01089, no gene assigned.
- HCO3- [cytosol] + leukotriene E4 [extracellular] + S-glutathionyl-2-4-dinitrobenzene [cytosol] -> HCO3- [extracellular] + leukotriene E4 [cytosol] + S-glutathionyl-2-4-dinitrobenzene [extracellular]. MAR06155, encoded by SLCO1B1. PMID 14579113, 11076396. Closed in the default model.
- HCO3- [cytosol] + leukotriene E4 [extracellular] + S-glutathionyl-ethacrynic acid [cytosol] -> HCO3- [extracellular] + leukotriene E4 [cytosol] + S-glutathionyl-ethacrynic acid [extracellular]. MAR06156, encoded by SLCO1B1. PMID 14579113, 11076396. Closed in the default model.
- glutathionyl-leukotriene C4 [cytosol] + HCO3- [cytosol] + leukotriene F4 [extracellular] -> glutathionyl-leukotriene C4 [extracellular] + HCO3- [extracellular] + leukotriene F4 [cytosol]. MAR06157, encoded by SLCO1B1. PMID 14579113, 11076396. Closed in the default model.
- leukotriene F4 [cytosol] <-> leukotriene F4 [extracellular]. MAR06256, encoded by SLC22A10. PMID 12883891, 12856180, 11023036, 1554704, 18021224, 4553030, 793184, 8725559, 8781017, 12739169.
- HCO3- [cytosol] + leukotriene F4 [extracellular] + S-glutathionyl-2-4-dinitrobenzene [cytosol] -> HCO3- [extracellular] + leukotriene F4 [cytosol] + S-glutathionyl-2-4-dinitrobenzene [extracellular]. MAR06158, encoded by SLCO1B1. PMID 14579113, 11076396. Closed in the default model.
- HCO3- [cytosol] + leukotriene F4 [extracellular] + S-glutathionyl-ethacrynic acid [cytosol] -> HCO3- [extracellular] + leukotriene F4 [cytosol] + S-glutathionyl-ethacrynic acid [extracellular]. MAR06159, encoded by SLCO1B1. PMID 14579113, 11076396. Closed in the default model.
- GSH [cytosol] + HCO3- [cytosol] + leukotriene F4 [extracellular] -> GSH [extracellular] + HCO3- [extracellular] + leukotriene F4 [cytosol]. MAR06223, encoded by SLCO2A1. PMID 11076394, 11076396, 14579113. Closed in the default model.
- bilirubin-monoglucuronoside [extracellular] + glutathionyl-leukotriene C4 [cytosol] + HCO3- [cytosol] -> bilirubin-monoglucuronoside [cytosol] + glutathionyl-leukotriene C4 [extracellular] + HCO3- [extracellular]. MAR06160, encoded by SLCO1B1. PMID 14579113, 11076396. Closed in the default model.
- bilirubin-monoglucuronoside [cytosol] -> bilirubin-monoglucuronoside [extracellular]. MAR06258, encoded by SLC22A10. PMID 12883891, 12856180, 11023036, 1554704, 18021224, 4553030, 793184, 8725559, 8781017, 12739169. Closed in the default model.
- bilirubin-monoglucuronoside [extracellular] + GSH [cytosol] + HCO3- [cytosol] -> bilirubin-monoglucuronoside [cytosol] + GSH [extracellular] + HCO3- [extracellular]. MAR06107, encoded by SLCO1B1. PMID 11076394, 11076396, 14579113. Closed in the default model.
- ATP [cytosol] + bilirubin-monoglucuronoside [cytosol] + H2O [cytosol] -> ADP [cytosol] + bilirubin-monoglucuronoside [extracellular] + H+ [cytosol] + Pi [cytosol]. MAR08633, encoded by ABCC1. Closed in the default model.
- bilirubin-monoglucuronoside [extracellular] + HCO3- [cytosol] + S-glutathionyl-2-4-dinitrobenzene [cytosol] -> bilirubin-monoglucuronoside [cytosol] + HCO3- [extracellular] + S-glutathionyl-2-4-dinitrobenzene [extracellular]. MAR06161, encoded by SLCO1B1. PMID 14579113, 11076396. Closed in the default model.
- bilirubin-monoglucuronoside [cytosol] -> bilirubin-monoglucuronoside [endoplasmic reticulum]. Glucuronidated Compound Transport, no gene assigned. Closed in the default model.
- ATP [endoplasmic reticulum] + bilirubin-monoglucuronoside [endoplasmic reticulum] + H2O [endoplasmic reticulum] -> ADP [endoplasmic reticulum] + bilirubin-monoglucuronoside [extracellular] + H+ [endoplasmic reticulum] + Pi [endoplasmic reticulum]. MAR01897, encoded by ABCC2 or ABCC1. PMID 16983557, 16847695. Closed in the default model.
- bilirubin-monoglucuronoside [extracellular] + HCO3- [cytosol] + S-glutathionyl-ethacrynic acid [cytosol] -> bilirubin-monoglucuronoside [cytosol] + HCO3- [extracellular] + S-glutathionyl-ethacrynic acid [extracellular]. MAR06162, encoded by SLCO1B1. PMID 14579113, 11076396. Closed in the default model.
- bilirubin-monoglucuronoside [extracellular] + HCO3- [cytosol] -> bilirubin-monoglucuronoside [cytosol] + HCO3- [extracellular]. MAR08632, encoded by SLCO1B3 or SLCO1B1. Closed in the default model.
- glutathionyl-leukotriene C4 [cytosol] + HCO3- [cytosol] + prostaglandin A1 [extracellular] -> glutathionyl-leukotriene C4 [extracellular] + HCO3- [extracellular] + prostaglandin A1 [cytosol]. MAR06163, encoded by SLCO1B1. PMID 14579113, 11076396. Closed in the default model.
- prostaglandin A1 [cytosol] <-> prostaglandin A1 [extracellular]. MAR06259, encoded by SLC22A10. PMID 12883891, 12856180, 11023036, 1554704, 18021224, 4553030, 793184, 8725559, 8781017, 12739169.
- HCO3- [cytosol] + prostaglandin A1 [extracellular] + S-glutathionyl-2-4-dinitrobenzene [cytosol] -> HCO3- [extracellular] + prostaglandin A1 [cytosol] + S-glutathionyl-2-4-dinitrobenzene [extracellular]. MAR06164, encoded by SLCO1B1. PMID 14579113, 11076396. Closed in the default model.
- HCO3- [cytosol] + prostaglandin A1 [extracellular] + S-glutathionyl-ethacrynic acid [cytosol] -> HCO3- [extracellular] + prostaglandin A1 [cytosol] + S-glutathionyl-ethacrynic acid [extracellular]. MAR06165, encoded by SLCO1B1. PMID 14579113, 11076396. Closed in the default model.
- GSH [cytosol] + HCO3- [cytosol] + prostaglandin A1 [extracellular] -> GSH [extracellular] + HCO3- [extracellular] + prostaglandin A1 [cytosol]. MAR06224, encoded by SLCO2A1. PMID 11076394, 11076396, 14579113. Closed in the default model.
- glutathionyl-leukotriene C4 [cytosol] + HCO3- [cytosol] + prostaglandin B1 [extracellular] -> glutathionyl-leukotriene C4 [extracellular] + HCO3- [extracellular] + prostaglandin B1 [cytosol]. MAR06169, encoded by SLCO1B1. PMID 14579113, 11076396. Closed in the default model.
- prostaglandin B1 [cytosol] -> prostaglandin B1 [extracellular]. MAR06261, encoded by SLC22A10. PMID 12883891, 12856180, 11023036, 1554704, 18021224, 4553030, 793184, 8725559, 8781017, 12739169. Closed in the default model.
- HCO3- [cytosol] + prostaglandin B1 [extracellular] + S-glutathionyl-2-4-dinitrobenzene [cytosol] -> HCO3- [extracellular] + prostaglandin B1 [cytosol] + S-glutathionyl-2-4-dinitrobenzene [extracellular]. MAR06170, encoded by SLCO1B1. PMID 14579113, 11076396. Closed in the default model.
- HCO3- [cytosol] + prostaglandin B1 [extracellular] + S-glutathionyl-ethacrynic acid [cytosol] -> HCO3- [extracellular] + prostaglandin B1 [cytosol] + S-glutathionyl-ethacrynic acid [extracellular]. MAR06171, encoded by SLCO1B1. PMID 14579113, 11076396. Closed in the default model.
- GSH [cytosol] + HCO3- [cytosol] + prostaglandin B1 [extracellular] -> GSH [extracellular] + HCO3- [extracellular] + prostaglandin B1 [cytosol]. MAR06226, encoded by SLCO2A1. PMID 11076394, 11076396, 14579113. Closed in the default model.
- glutathionyl-leukotriene C4 [cytosol] + HCO3- [cytosol] + prostaglandin B2 [extracellular] -> glutathionyl-leukotriene C4 [extracellular] + HCO3- [extracellular] + prostaglandin B2 [cytosol]. MAR06172, encoded by SLCO1B1. PMID 14579113, 11076396. Closed in the default model.
- prostaglandin B2 [cytosol] <-> prostaglandin B2 [extracellular]. MAR06262, encoded by SLC22A10. PMID 12883891, 12856180, 11023036, 1554704, 18021224, 4553030, 793184, 8725559, 8781017, 12739169.
- HCO3- [cytosol] + prostaglandin B2 [extracellular] + S-glutathionyl-2-4-dinitrobenzene [cytosol] -> HCO3- [extracellular] + prostaglandin B2 [cytosol] + S-glutathionyl-2-4-dinitrobenzene [extracellular]. MAR06173, encoded by SLCO1B1. PMID 14579113, 11076396. Closed in the default model.
- HCO3- [cytosol] + prostaglandin B2 [extracellular] + S-glutathionyl-ethacrynic acid [cytosol] -> HCO3- [extracellular] + prostaglandin B2 [cytosol] + S-glutathionyl-ethacrynic acid [extracellular]. MAR06174, encoded by SLCO1B1. PMID 14579113, 11076396. Closed in the default model.
- GSH [cytosol] + HCO3- [cytosol] + prostaglandin B2 [extracellular] -> GSH [extracellular] + HCO3- [extracellular] + prostaglandin B2 [cytosol]. MAR06227, encoded by SLCO2A1. PMID 11076394, 11076396, 14579113. Closed in the default model.
- glutathionyl-leukotriene C4 [cytosol] + HCO3- [cytosol] + prostaglandin C1 [extracellular] -> glutathionyl-leukotriene C4 [extracellular] + HCO3- [extracellular] + prostaglandin C1 [cytosol]. MAR06175, encoded by SLCO1B1. PMID 14579113, 11076396. Closed in the default model.
- prostaglandin C1 [cytosol] -> prostaglandin C1 [extracellular]. MAR06263, encoded by SLC22A10. PMID 12883891, 12856180, 11023036, 1554704, 18021224, 4553030, 793184, 8725559, 8781017, 12739169. Closed in the default model.
- HCO3- [cytosol] + prostaglandin C1 [extracellular] + S-glutathionyl-2-4-dinitrobenzene [cytosol] -> HCO3- [extracellular] + prostaglandin C1 [cytosol] + S-glutathionyl-2-4-dinitrobenzene [extracellular]. MAR06176, encoded by SLCO1B1. PMID 14579113, 11076396. Closed in the default model.
- HCO3- [cytosol] + prostaglandin C1 [extracellular] + S-glutathionyl-ethacrynic acid [cytosol] -> HCO3- [extracellular] + prostaglandin C1 [cytosol] + S-glutathionyl-ethacrynic acid [extracellular]. MAR06177, encoded by SLCO1B1. PMID 14579113, 11076396. Closed in the default model.
- GSH [cytosol] + HCO3- [cytosol] + prostaglandin C1 [extracellular] -> GSH [extracellular] + HCO3- [extracellular] + prostaglandin C1 [cytosol]. MAR06228, encoded by SLCO2A1. PMID 11076394, 11076396, 14579113. Closed in the default model.
- glutathionyl-leukotriene C4 [cytosol] + HCO3- [cytosol] + prostaglandin C2 [extracellular] -> glutathionyl-leukotriene C4 [extracellular] + HCO3- [extracellular] + prostaglandin C2 [cytosol]. MAR06178, encoded by SLCO1B1. PMID 14579113, 11076396. Closed in the default model.
- prostaglandin C2 [cytosol] -> prostaglandin C2 [extracellular]. MAR06264, encoded by SLC22A10. PMID 12883891, 12856180, 11023036, 1554704, 18021224, 4553030, 793184, 8725559, 8781017, 12739169. Closed in the default model.
- HCO3- [cytosol] + prostaglandin C2 [extracellular] + S-glutathionyl-2-4-dinitrobenzene [cytosol] -> HCO3- [extracellular] + prostaglandin C2 [cytosol] + S-glutathionyl-2-4-dinitrobenzene [extracellular]. MAR06179, encoded by SLCO1B1. PMID 14579113, 11076396. Closed in the default model.
- HCO3- [cytosol] + prostaglandin C2 [extracellular] + S-glutathionyl-ethacrynic acid [cytosol] -> HCO3- [extracellular] + prostaglandin C2 [cytosol] + S-glutathionyl-ethacrynic acid [extracellular]. MAR06180, encoded by SLCO1B1. PMID 14579113, 11076396. Closed in the default model.
- GSH [cytosol] + HCO3- [cytosol] + prostaglandin C2 [extracellular] -> GSH [extracellular] + HCO3- [extracellular] + prostaglandin C2 [cytosol]. MAR06229, encoded by SLCO2A1. PMID 11076394, 11076396, 14579113. Closed in the default model.
- glutathionyl-leukotriene C4 [cytosol] + HCO3- [cytosol] + prostaglandin D1 [extracellular] -> glutathionyl-leukotriene C4 [extracellular] + HCO3- [extracellular] + prostaglandin D1 [cytosol]. MAR06181, encoded by SLCO1B1. PMID 14579113, 11076396. Closed in the default model.
- prostaglandin D1 [cytosol] -> prostaglandin D1 [extracellular]. MAR06265, encoded by SLC22A10. PMID 12883891, 12856180, 11023036, 1554704, 18021224, 4553030, 793184, 8725559, 8781017, 12739169. Closed in the default model.
- HCO3- [cytosol] + prostaglandin D1 [extracellular] + S-glutathionyl-2-4-dinitrobenzene [cytosol] -> HCO3- [extracellular] + prostaglandin D1 [cytosol] + S-glutathionyl-2-4-dinitrobenzene [extracellular]. MAR06182, encoded by SLCO1B1. PMID 14579113, 11076396. Closed in the default model.
- HCO3- [cytosol] + prostaglandin D1 [extracellular] + S-glutathionyl-ethacrynic acid [cytosol] -> HCO3- [extracellular] + prostaglandin D1 [cytosol] + S-glutathionyl-ethacrynic acid [extracellular]. MAR06183, encoded by SLCO1B1. PMID 14579113, 11076396. Closed in the default model.
- GSH [cytosol] + HCO3- [cytosol] + prostaglandin D1 [extracellular] -> GSH [extracellular] + HCO3- [extracellular] + prostaglandin D1 [cytosol]. MAR06230, encoded by SLCO2A1. PMID 11076394, 11076396, 14579113. Closed in the default model.
- glutathionyl-leukotriene C4 [cytosol] + HCO3- [cytosol] + prostaglandin D2 [extracellular] -> glutathionyl-leukotriene C4 [extracellular] + HCO3- [extracellular] + prostaglandin D2 [cytosol]. MAR06184, encoded by SLCO1B1. PMID 14579113, 11076396. Closed in the default model.
- glutathionyl-leukotriene C4 [cytosol] + HCO3- [cytosol] + prostaglandin D3 [extracellular] -> glutathionyl-leukotriene C4 [extracellular] + HCO3- [extracellular] + prostaglandin D3 [cytosol]. MAR06187, encoded by SLCO1B1. PMID 14579113, 11076396. Closed in the default model.
- prostaglandin D3 [cytosol] -> prostaglandin D3 [extracellular]. MAR06267, encoded by SLC22A10. PMID 12883891, 12856180, 11023036, 1554704, 18021224, 4553030, 793184, 8725559, 8781017, 12739169. Closed in the default model.
- HCO3- [cytosol] + prostaglandin D3 [extracellular] + S-glutathionyl-2-4-dinitrobenzene [cytosol] -> HCO3- [extracellular] + prostaglandin D3 [cytosol] + S-glutathionyl-2-4-dinitrobenzene [extracellular]. MAR06188, encoded by SLCO1B1. PMID 14579113, 11076396. Closed in the default model.
- HCO3- [cytosol] + prostaglandin D3 [extracellular] + S-glutathionyl-ethacrynic acid [cytosol] -> HCO3- [extracellular] + prostaglandin D3 [cytosol] + S-glutathionyl-ethacrynic acid [extracellular]. MAR06189, encoded by SLCO1B1. PMID 14579113, 11076396. Closed in the default model.
- GSH [cytosol] + HCO3- [cytosol] + prostaglandin D3 [extracellular] -> GSH [extracellular] + HCO3- [extracellular] + prostaglandin D3 [cytosol]. MAR06232, encoded by SLCO2A1. PMID 11076394, 11076396, 14579113. Closed in the default model.
- glutathionyl-leukotriene C4 [cytosol] + HCO3- [cytosol] + prostaglandin E1 [extracellular] -> glutathionyl-leukotriene C4 [extracellular] + HCO3- [extracellular] + prostaglandin E1 [cytosol]. MAR06190, encoded by SLCO1B1. PMID 14579113, 11076396. Closed in the default model.
- ATP [cytosol] + H2O [cytosol] + prostaglandin E1 [cytosol] -> ADP [cytosol] + H+ [cytosol] + Pi [cytosol] + prostaglandin E1 [extracellular]. MAR08934, encoded by ABCC4. Closed in the default model.
- HCO3- [cytosol] + prostaglandin E1 [extracellular] + S-glutathionyl-2-4-dinitrobenzene [cytosol] -> HCO3- [extracellular] + prostaglandin E1 [cytosol] + S-glutathionyl-2-4-dinitrobenzene [extracellular]. MAR06191, encoded by SLCO1B1. PMID 14579113, 11076396. Closed in the default model.
- HCO3- [cytosol] + prostaglandin E1 [extracellular] + S-glutathionyl-ethacrynic acid [cytosol] -> HCO3- [extracellular] + prostaglandin E1 [cytosol] + S-glutathionyl-ethacrynic acid [extracellular]. MAR06192, encoded by SLCO1B1. PMID 14579113, 11076396. Closed in the default model.
- GSH [cytosol] + HCO3- [cytosol] + prostaglandin E1 [extracellular] -> GSH [extracellular] + HCO3- [extracellular] + prostaglandin E1 [cytosol]. MAR06233, encoded by SLCO2A1. PMID 11076394, 11076396, 14579113. Closed in the default model.
- prostaglandin E1 [extracellular] -> prostaglandin E1 [cytosol]. MAR06268, encoded by SLCO2A1 or SLCO3A1. PMID 12883891, 12856180, 11023036, 1554704, 18021224, 4553030, 793184, 8725559, 8781017, 12739169. Closed in the default model.
- HCO3- [cytosol] + prostaglandin E1 [extracellular] -> HCO3- [extracellular] + prostaglandin E1 [cytosol]. MAR08933, encoded by SLCO2A1.
- glutathionyl-leukotriene C4 [cytosol] + HCO3- [cytosol] + prostaglandin F1alpha [extracellular] -> glutathionyl-leukotriene C4 [extracellular] + HCO3- [extracellular] + prostaglandin F1alpha [cytosol]. MAR06196, encoded by SLCO1B1. PMID 14579113, 11076396. Closed in the default model.
- prostaglandin F1alpha [cytosol] <-> prostaglandin F1alpha [extracellular]. MAR06270, encoded by SLC22A10. PMID 12883891, 12856180, 11023036, 1554704, 18021224, 4553030, 793184, 8725559, 8781017, 12739169.
- HCO3- [cytosol] + prostaglandin F1alpha [extracellular] + S-glutathionyl-2-4-dinitrobenzene [cytosol] -> HCO3- [extracellular] + prostaglandin F1alpha [cytosol] + S-glutathionyl-2-4-dinitrobenzene [extracellular]. MAR06197, encoded by SLCO1B1. PMID 14579113, 11076396. Closed in the default model.
- HCO3- [cytosol] + prostaglandin F1alpha [extracellular] + S-glutathionyl-ethacrynic acid [cytosol] -> HCO3- [extracellular] + prostaglandin F1alpha [cytosol] + S-glutathionyl-ethacrynic acid [extracellular]. MAR06198, encoded by SLCO1B1. PMID 14579113, 11076396. Closed in the default model.
- GSH [cytosol] + HCO3- [cytosol] + prostaglandin F1alpha [extracellular] -> GSH [extracellular] + HCO3- [extracellular] + prostaglandin F1alpha [cytosol]. MAR06235, encoded by SLCO2A1. PMID 11076394, 11076396, 14579113. Closed in the default model.
- glutathionyl-leukotriene C4 [cytosol] + HCO3- [cytosol] + prostaglandin F2alpha [extracellular] -> glutathionyl-leukotriene C4 [extracellular] + HCO3- [extracellular] + prostaglandin F2alpha [cytosol]. MAR06199, encoded by SLCO1B1. PMID 14579113, 11076396. Closed in the default model.
- glutathionyl-leukotriene C4 [cytosol] + HCO3- [cytosol] + prostaglandin F2beta [extracellular] -> glutathionyl-leukotriene C4 [extracellular] + HCO3- [extracellular] + prostaglandin F2beta [cytosol]. MAR06202, encoded by SLCO1B1. PMID 14579113, 11076396. Closed in the default model.
- prostaglandin F2beta [cytosol] -> prostaglandin F2beta [extracellular]. MAR06271, encoded by SLC22A10. PMID 12883891, 12856180, 11023036, 1554704, 18021224, 4553030, 793184, 8725559, 8781017, 12739169. Closed in the default model.
- HCO3- [cytosol] + prostaglandin F2beta [extracellular] + S-glutathionyl-2-4-dinitrobenzene [cytosol] -> HCO3- [extracellular] + prostaglandin F2beta [cytosol] + S-glutathionyl-2-4-dinitrobenzene [extracellular]. MAR06203, encoded by SLCO1B1. PMID 14579113, 11076396. Closed in the default model.
- HCO3- [cytosol] + prostaglandin F2beta [extracellular] + S-glutathionyl-ethacrynic acid [cytosol] -> HCO3- [extracellular] + prostaglandin F2beta [cytosol] + S-glutathionyl-ethacrynic acid [extracellular]. MAR06204, encoded by SLCO1B1. PMID 14579113, 11076396. Closed in the default model.
- GSH [cytosol] + HCO3- [cytosol] + prostaglandin F2beta [extracellular] -> GSH [extracellular] + HCO3- [extracellular] + prostaglandin F2beta [cytosol]. MAR06237, encoded by SLCO2A1. PMID 11076394, 11076396, 14579113. Closed in the default model.
- glutathionyl-leukotriene C4 [cytosol] + HCO3- [cytosol] + prostaglandin G2 [extracellular] -> glutathionyl-leukotriene C4 [extracellular] + HCO3- [extracellular] + prostaglandin G2 [cytosol]. MAR06205, encoded by SLCO1B1. PMID 14579113, 11076396. Closed in the default model.
- prostaglandin G2 [cytosol] -> prostaglandin G2 [extracellular]. MAR06272, encoded by SLC22A10. PMID 12883891, 12856180, 11023036, 1554704, 18021224, 4553030, 793184, 8725559, 8781017, 12739169. Closed in the default model.
- HCO3- [cytosol] + prostaglandin G2 [extracellular] + S-glutathionyl-2-4-dinitrobenzene [cytosol] -> HCO3- [extracellular] + prostaglandin G2 [cytosol] + S-glutathionyl-2-4-dinitrobenzene [extracellular]. MAR06206, encoded by SLCO1B1. PMID 14579113, 11076396. Closed in the default model.
- prostaglandin G2 [cytosol] -> prostaglandin G2 [endoplasmic reticulum]. MAR01306, no gene assigned. Closed in the default model.
- HCO3- [cytosol] + prostaglandin G2 [extracellular] + S-glutathionyl-ethacrynic acid [cytosol] -> HCO3- [extracellular] + prostaglandin G2 [cytosol] + S-glutathionyl-ethacrynic acid [extracellular]. MAR06207, encoded by SLCO1B1. PMID 14579113, 11076396. Closed in the default model.
- GSH [cytosol] + HCO3- [cytosol] + prostaglandin G2 [extracellular] -> GSH [extracellular] + HCO3- [extracellular] + prostaglandin G2 [cytosol]. MAR06238, encoded by SLCO2A1. PMID 11076394, 11076396, 14579113. Closed in the default model.
- glutathionyl-leukotriene C4 [cytosol] + HCO3- [cytosol] + prostaglandin H2 [extracellular] -> glutathionyl-leukotriene C4 [extracellular] + HCO3- [extracellular] + prostaglandin H2 [cytosol]. MAR06208, encoded by SLCO1B1. PMID 14579113, 11076396. Closed in the default model.
- prostaglandin H2 [cytosol] -> prostaglandin H2 [extracellular]. MAR06273, encoded by SLC22A10. PMID 12883891, 12856180, 11023036, 1554704, 18021224, 4553030, 793184, 8725559, 8781017, 12739169. Closed in the default model.
- HCO3- [cytosol] + prostaglandin H2 [extracellular] + S-glutathionyl-2-4-dinitrobenzene [cytosol] -> HCO3- [extracellular] + prostaglandin H2 [cytosol] + S-glutathionyl-2-4-dinitrobenzene [extracellular]. MAR06209, encoded by SLCO1B1. PMID 14579113, 11076396. Closed in the default model.
- prostaglandin H2 [cytosol] <-> prostaglandin H2 [endoplasmic reticulum]. MAR01311, no gene assigned.
- HCO3- [cytosol] + prostaglandin H2 [extracellular] + S-glutathionyl-ethacrynic acid [cytosol] -> HCO3- [extracellular] + prostaglandin H2 [cytosol] + S-glutathionyl-ethacrynic acid [extracellular]. MAR06210, encoded by SLCO1B1. PMID 14579113, 11076396. Closed in the default model.
- GSH [cytosol] + HCO3- [cytosol] + prostaglandin H2 [extracellular] -> GSH [extracellular] + HCO3- [extracellular] + prostaglandin H2 [cytosol]. MAR06239, encoded by SLCO2A1. PMID 11076394, 11076396, 14579113. Closed in the default model.
- HCO3- [cytosol] + prostaglandin H2 [extracellular] -> HCO3- [extracellular] + prostaglandin H2 [cytosol]. MAR08936, encoded by SLCO2A1. Closed in the default model.
- glutathionyl-leukotriene C4 [cytosol] + HCO3- [cytosol] + prostaglandin I2 [extracellular] -> glutathionyl-leukotriene C4 [extracellular] + HCO3- [extracellular] + prostaglandin I2 [cytosol]. MAR06211, encoded by SLCO1B1. PMID 14579113, 11076396. Closed in the default model.
- prostaglandin I2 [cytosol] -> prostaglandin I2 [extracellular]. MAR06274, encoded by SLC22A10. PMID 12883891, 12856180, 11023036, 1554704, 18021224, 4553030, 793184, 8725559, 8781017, 12739169. Closed in the default model.
- HCO3- [cytosol] + prostaglandin I2 [extracellular] + S-glutathionyl-2-4-dinitrobenzene [cytosol] -> HCO3- [extracellular] + prostaglandin I2 [cytosol] + S-glutathionyl-2-4-dinitrobenzene [extracellular]. MAR06212, encoded by SLCO1B1. PMID 14579113, 11076396. Closed in the default model.
- prostaglandin I2 [cytosol] -> prostaglandin I2 [endoplasmic reticulum]. MAR01309, no gene assigned. Closed in the default model.
- prostaglandin I2 -> 15-Keto-Prostaglandin F2A in the cytosol. Formation of Prostaglandin I2, no gene assigned. PMID 21962087. Closed in the default model.
- HCO3- [cytosol] + prostaglandin I2 [extracellular] + S-glutathionyl-ethacrynic acid [cytosol] -> HCO3- [extracellular] + prostaglandin I2 [cytosol] + S-glutathionyl-ethacrynic acid [extracellular]. MAR06213, encoded by SLCO1B1. PMID 14579113, 11076396. Closed in the default model.
- GSH [cytosol] + HCO3- [cytosol] + prostaglandin I2 [extracellular] -> GSH [extracellular] + HCO3- [extracellular] + prostaglandin I2 [cytosol]. MAR06240, encoded by SLCO2A1. PMID 11076394, 11076396, 14579113. Closed in the default model.
- HCO3- [cytosol] + prostaglandin I2 [extracellular] -> HCO3- [extracellular] + prostaglandin I2 [cytosol]. MAR08937, no gene assigned. Closed in the default model.
- glutathionyl-leukotriene C4 [cytosol] + HCO3- [cytosol] + Chenodeoxycholate [extracellular] -> glutathionyl-leukotriene C4 [extracellular] + HCO3- [extracellular] + Chenodeoxycholate [cytosol]. Resistance-Nodulation-Cell Division (Rnd) Tcdb:2.A.60.1.14, encoded by SLCO1A2. PMID 11076394, 11076396, 14579113. Closed in the default model.
- ATP [cytosol] + H2O [cytosol] + Chenodeoxycholate [cytosol] -> ADP [cytosol] + H+ [cytosol] + Pi [cytosol] + Chenodeoxycholate [extracellular]. ATP-Binding Cassette (ABC) Tcdb:3.A.1.208.2, encoded by ABCC2. PMID 14716480, 15209530, 15297262. Closed in the default model.
- 2 Na+ [extracellular] + Chenodeoxycholate [extracellular] -> 2 Na+ [cytosol] + Chenodeoxycholate [cytosol]. Glycoside-Pentoside-Hexuronide (Gph):Cation Symporter Tcdb:2.A.28.1.1, encoded by SLC10A1. PMID 11076396, 11819755, 17404808, 6384004. Closed in the default model.
- Chenodeoxycholate [cytosol] -> Chenodeoxycholate [endoplasmic reticulum]. Facilitated Diffusion, no gene assigned. PMID 15975683. Closed in the default model.
- PAPS + Chenodeoxycholate -> H+ + PAP + sulfochenodeoxycholate in the cytosol. Formation of Sulfochenodeoxycholate, encoded by SULT2A1. PMID 19131563, 16949895. Closed in the default model.
- HCO3- [cytosol] + S-glutathionyl-2-4-dinitrobenzene [cytosol] + Chenodeoxycholate [extracellular] -> HCO3- [extracellular] + S-glutathionyl-2-4-dinitrobenzene [extracellular] + Chenodeoxycholate [cytosol]. Resistance-Nodulation-Cell Division (Rnd) Tcdb:2.A.60.1.14, encoded by SLCO1A2. PMID 11076394, 11076396, 14579113.
- HCO3- [cytosol] + S-glutathionyl-ethacrynic acid [cytosol] + Chenodeoxycholate [extracellular] -> HCO3- [extracellular] + S-glutathionyl-ethacrynic acid [extracellular] + Chenodeoxycholate [cytosol]. Resistance-Nodulation-Cell Division (Rnd) Tcdb:2.A.60.1.14, encoded by SLCO1A2. PMID 11076394, 11076396, 14579113. Closed in the default model.
- AKG [cytosol] + 4-hydroxy-2-quinolinecarboxylic acid [extracellular] -> 4-hydroxy-2-quinolinecarboxylic acid [cytosol] + AKG [extracellular]. Transport of Kynurenic Acid, encoded by SLC22A8 or SLC22A6. Closed in the default model.
- 4-hydroxy-2-quinolinecarboxylic acid [extracellular] <-> 4-hydroxy-2-quinolinecarboxylic acid [cytosol]. Transport of Kynurenic Acid, no gene assigned.
- acetate [cytosol] <-> acetate [mitochondria]. MAR05292, encoded by SLC16A12 or SLC16A9 or SLC16A13. PMID 11004451, 911815.
- acetate [peroxisome] <-> acetate [cytosol]. MAR09679, no gene assigned.
- acetate [cytosol] <-> acetate [Golgi apparatus]. MAR08496, encoded by SLC16A12 or SLC16A9 or SLC16A13.
- acetate [cytosol] + H+ [cytosol] -> acetate [mitochondria] + H+ [mitochondria]. Acetate Mitochondrial Transport via Proton Symport (EC 2.1.1.4), no gene assigned. PMID 10198029, 15755952. Closed in the default model.
- acetoacetate [cytosol] -> acetoacetate [peroxisome]. Acetoacetate Intracellular Transport Unknown Mechanism (EC 2.3.1.16), no gene assigned. Closed in the default model.
- (R)-3-hydroxybutanoate [cytosol] + H+ [cytosol] -> (R)-3-hydroxybutanoate [mitochondria] + H+ [mitochondria]. MAR05016, encoded by SLC16A1. PMID 12739169, 18305372. Closed in the default model.
- (R)-3-hydroxybutanoate [mitochondria] + H+ [inner mitochondria] -> (R)-3-hydroxybutanoate [cytosol] + H+ [mitochondria]. MAR05015, no gene assigned.
- L-2-aminoadipate [extracellular] <-> L-2-aminoadipate [cytosol]. Transport of L-2-Aminoadipate, no gene assigned.
- ATP [cytosol] + GSH [cytosol] + H2O [cytosol] -> ADP [cytosol] + GSH [extracellular] + H+ [cytosol] + Pi [cytosol]. MAR05442, encoded by ABCC5. Closed in the default model.
- GSH [cytosol] + HCO3- [cytosol] + prostaglandin F2alpha [extracellular] -> GSH [extracellular] + HCO3- [extracellular] + prostaglandin F2alpha [cytosol]. MAR06236, encoded by SLCO2A1. PMID 11076394, 11076396, 14579113. Closed in the default model.
- GSH [cytosol] + Pi [mitochondria] -> GSH [mitochondria] + Pi [cytosol]. MAR04940, encoded by SLC25A10. PMID 15845418, 16600197, 9639574. Closed in the default model.
- GSH [cytosol] -> GSH [peroxisome]. MAR09014, no gene assigned.
- GSH [cytosol] <-> GSH [endoplasmic reticulum]. MAR01035, no gene assigned.
- GSH [cytosol] -> GSH [extracellular]. Utilized Transport (EC 1.8.1.9), no gene assigned. PMID 15845416. Closed in the default model.
- GSH [cytosol] + HCO3- [cytosol] + 10-HETE [extracellular] -> 10-HETE [cytosol] + GSH [extracellular] + HCO3- [extracellular]. Resistance-Nodulation-Cell Division (Rnd) Tcdb:2.A.60.1.2, encoded by SLCO2A1. PMID 11076394, 11076396, 14579113. Closed in the default model.
- 10-HETE [cytosol] + ATP [cytosol] + H2O [cytosol] -> ADP [cytosol] + H+ [cytosol] + Pi [cytosol] + 10-HETE [extracellular]. Transport of W-Hydroxyl Arachidonic Acid, Active Transport, no gene assigned. PMID 24653705, 9831619, 5555776, 23104810. Closed in the default model.
- glutathionyl-leukotriene C4 [cytosol] + HCO3- [cytosol] + 10-HETE [extracellular] -> 10-HETE [cytosol] + glutathionyl-leukotriene C4 [extracellular] + HCO3- [extracellular]. Resistance-Nodulation-Cell Division (Rnd) Tcdb:2.A.60.1.5, encoded by SLCO1B1. PMID 11076396, 14579113. Closed in the default model.
- 10-HETE [cytosol] <-> 10-HETE [extracellular]. Transport of W-Hydroxyl Arachidonic Acid, Diffusion, no gene assigned.
- HCO3- [cytosol] + S-glutathionyl-2-4-dinitrobenzene [cytosol] + 10-HETE [extracellular] -> 10-HETE [cytosol] + HCO3- [extracellular] + S-glutathionyl-2-4-dinitrobenzene [extracellular]. Resistance-Nodulation-Cell Division (Rnd) Tcdb:2.A.60.1.5, encoded by SLCO1B1. PMID 11076396, 14579113. Closed in the default model.
- HCO3- [cytosol] + S-glutathionyl-ethacrynic acid [cytosol] + 10-HETE [extracellular] -> 10-HETE [cytosol] + HCO3- [extracellular] + S-glutathionyl-ethacrynic acid [extracellular]. Resistance-Nodulation-Cell Division (Rnd) Tcdb:2.A.60.1.5, encoded by SLCO1B1. PMID 11076396, 14579113. Closed in the default model.
- 10-HETE [extracellular] -> 10-HETE [cytosol]. Organic Anion Transporter 5 Utilized Transport, encoded by SLC22A10. PMID 11023036, 12739169, 12856180, 12883891, 1554704, 18021224, 4553030, 793184, 8725559, 8781017. Closed in the default model.
- cholate [extracellular] + 2 Na+ [extracellular] -> cholate [cytosol] + 2 Na+ [cytosol]. MAR08660, encoded by SLC10A1 or SLC10A2. Closed in the default model.
- cholate [mitochondria] -> cholate [cytosol]. MAR01666 (EC 6.2.1.7), encoded by SLC27A5 or SLC27A2. PMID 12543708.
- 5beta-cholestane-3alpha,7alpha-diol [cytosol] -> 5beta-cholestane-3alpha,7alpha-diol [mitochondria]. MAR01679, no gene assigned. PMID 12543708. Closed in the default model.
- 3alpha,7alpha-dihydroxy-5beta-cholestanate [cytosol] -> 3alpha,7alpha-dihydroxy-5beta-cholestanate [mitochondria]. MAR01694 (EC 2.3.1.176, 2.3.1.16), encoded by ACAA1 or HADHB or MYO5B or ACAA2. PMID 12543708. Closed in the default model.
- 3alpha,7alpha-dihydroxy-5beta-cholestanate [mitochondria] <-> 3alpha,7alpha-dihydroxy-5beta-cholestanate [peroxisome]. Lipid, Flip-Flop Intracellular Transport (EC 4.1.1.34), no gene assigned. PMID 12840657.
- 3alpha,7alpha-dihydroxy-5beta-cholestanate [cytosol] <-> 3alpha,7alpha-dihydroxy-5beta-cholestanate [endoplasmic reticulum]. MAR01695, no gene assigned. PMID 12543708.
- 3alpha,7alpha-dihydroxy-5beta-cholestanate [cytosol] + ATP [cytosol] + H2O [cytosol] -> 3alpha,7alpha-dihydroxy-5beta-cholestanate [peroxisome] + ADP [cytosol] + H+ [cytosol] + Pi [cytosol]. MAR01696, encoded by ABCD3. PMID 17173541.
- 25(R)DHCA-CoA [cytosol] <-> 25(R)DHCA-CoA [peroxisome]. MAR01701, no gene assigned. PMID 12543708.
- 25(R)DHCA-CoA [endoplasmic reticulum] + 2 ATP [endoplasmic reticulum] + 2 H2O [endoplasmic reticulum] -> 25(R)DHCA-CoA [peroxisome] + 2 ADP [endoplasmic reticulum] + 2 H+ [endoplasmic reticulum] + 2 Pi [endoplasmic reticulum]. MAR01702, no gene assigned. PMID 12543708, 17034878. Closed in the default model.
- chenodeoxycholoyl-CoA [cytosol] <-> chenodeoxycholoyl-CoA [peroxisome]. MAR01717, no gene assigned. PMID 10884298, 6469982.
- chenodeoxycholoyl-CoA [cytosol] <-> chenodeoxycholoyl-CoA [endoplasmic reticulum]. MAR01725, no gene assigned. PMID 10884298, 6469982.
- 5beta-cholestan-3alpha,7alpha,12alpha,24(S)-tetrol [cytosol] -> 5beta-cholestan-3alpha,7alpha,12alpha,24(S)-tetrol [mitochondria]. MAR01744, no gene assigned. PMID 12543708.
- 5beta-cholestan-3alpha,7alpha,24(S)-triol [cytosol] -> 5beta-cholestan-3alpha,7alpha,24(S)-triol [mitochondria]. MAR01745, no gene assigned. PMID 12543708.
- tetraHCA [mitochondria] -> tetraHCA [cytosol]. MAR01752, no gene assigned. PMID 12543708.
- 3,7,24THCA [mitochondria] -> 3,7,24THCA [cytosol]. MAR01753, no gene assigned. PMID 12543708.
- 25(R)TetraHCA-CoA [cytosol] -> 25(R)TetraHCA-CoA [peroxisome]. MAR01758, no gene assigned. PMID 12543708.
- 3,7,24THCA-CoA [cytosol] -> 3,7,24THCA-CoA [peroxisome]. MAR01759, no gene assigned. PMID 12543708.
- 27-hydroxycholesterol [cytosol] -> 27-hydroxycholesterol [mitochondria]. MAR01764, no gene assigned. Closed in the default model.
- 5beta-cholestane-3alpha,7alpha,12alpha,26-tetrol [cytosol] -> 5beta-cholestane-3alpha,7alpha,12alpha,26-tetrol [mitochondria]. MAR01772, no gene assigned. PMID 12543708. Closed in the default model.
- 5beta-cholestane-3alpha,7alpha,26-triol [cytosol] -> 5beta-cholestane-3alpha,7alpha,26-triol [mitochondria]. MAR01774, no gene assigned. PMID 12543708. Closed in the default model.
- chenodiol [cytosol] <-> chenodiol [endoplasmic reticulum]. MAR01854, no gene assigned. PMID 15975683.
- 2 ATP [peroxisome] + 2 H2O [peroxisome] + taurocholate [peroxisome] -> 2 ADP [peroxisome] + 2 H+ [peroxisome] + 2 Pi [peroxisome] + taurocholate [extracellular]. MAR01857, no gene assigned. PMID 12663868, 14716480, 15209530, 15297262, 1599411, 17416343, 9068608. Closed in the default model.
- Na+ [extracellular] + taurocholate [extracellular] -> Na+ [cytosol] + taurocholate [cytosol]. MAR01855, encoded by SLC10A1. PMID 6469982. Closed in the default model.
- taurocholate [extracellular] -> taurocholate [cytosol]. Bile Acid Intracellular Transport (EC 6.2.1.5), no gene assigned. Closed in the default model.
- ATP [cytosol] + H2O [cytosol] + taurocholate [extracellular] -> ADP [cytosol] + H+ [cytosol] + Pi [cytosol] + taurocholate [cytosol]. Bile Acid Transport by ABCa8, encoded by ABCA8. Closed in the default model.
- 2 ATP [peroxisome] + 2 H2O [peroxisome] + taurochenodeoxycholate [peroxisome] -> 2 ADP [peroxisome] + 2 H+ [peroxisome] + 2 Pi [peroxisome] + taurochenodeoxycholate [extracellular]. MAR01861, no gene assigned. PMID 15297262, 17416343. Closed in the default model.
- taurochenodeoxycholate [extracellular] -> taurochenodeoxycholate [cytosol]. Bile Acid Intracellular Transport (EC 4.2.1.17), no gene assigned. Closed in the default model.
- NADH [mitochondria] + NADP+ [mitochondria] + H+ [inner mitochondria] -> H+ [mitochondria] + NAD+ [mitochondria] + NADPH [mitochondria]. MAR04271 (EC 1.6.1.1, 1.6.1.2), encoded by NNT. PMID 10216162, 12223207.
- 1-acylglycerol-chylomicron pool [extracellular] -> 1-acylglycerol-chylomicron pool [cytosol]. MAR00004, no gene assigned. Closed in the default model.

Subsystem: Transport reactions